Pentose and glucuronate interconversions in Firmicutes bacterium CAG:94 (metagenomic species pangenome msp_0467)
Subsystem of Gut microbiome atlas model msp_0467, a genome-scale metabolic model of Firmicutes bacterium CAG:94 (metagenomic species pangenome msp_0467). It holds 21 reactions.
The model file names no subsystems; reactions are grouped by the subsystem or pathway that their identifiers have in BiGG, VMH, KEGG or MetaCyc, so a group may be only a fragment of its pathway.

reaction | equation | compartment | EC | gene rule | PMID
UTP:alpha-D-glucose-1-phosphate uridylyltransferase | UTP + Glucose-1-phosphate ⇌ PPi + UDP-glucose | cytosol | 2.7.7.9 | - | -
D-xylose:NADP+ 1-oxidoreductase | NADP + Xylose ⇌ NADPH + H+ + D-Xylonolactone | cytosol | 1.1.1.179 | - | -
D-Altronate hydro-lyase | D-Altronate → H2O + 2-keto-3-deoxygluconate | cytosol | 4.2.1.7 | - | -
ATP:D-xylulose 5-phosphotransferase | ATP + D-Lyxulose → ADP + D-Xylulose5-phosphate | cytosol | 2.7.1.17 | - | -
L-Arabitol:NAD+ 1-oxidoreductase | NADH + H+ + L-Arabinose → NAD + L-Lyxitol | cytosol | 1.1.1.21 | - | -
L-Arabitol:NADP+ 1-oxidoreductase | NADPH + H+ + L-Arabinose → NADP + L-Lyxitol | cytosol | 1.1.1.21 | - | -
L-Arabinose ketol-isomerase | L-Arabinose ⇌ L-Ribulose | cytosol | 5.3.1.4 | - | -
ATP:L-ribulose 5-phosphotransferase | ATP + L-Ribulose → ADP + L-ribulose-5-phosphate | cytosol | 2.7.1.16 | - | -
ATP:L-xylulose 5-phosphotransferase | ATP + L-Lyxulose → ADP + L-Xylulose 5-phosphate | cytosol | 2.7.1.53 | - | -
ATP:L-rhamnulose 1-phosphotransferase | ATP + L-Lyxulose ⇌ ADP + L-Xylulose 1-phosphate | cytosol | 2.7.1.5 | - | -
L-Xylulose 1-phosphate lactaldehyde-lyase | L-Xylulose 1-phosphate → Glycerone-phosphate + Glycolaldehyde | cytosol | 4.1.2.19 | - | -
D-Galacturonate ketol-isomerase | D-Galacturonate ⇌ D-Tagaturonate | cytosol | 5.3.1.12 | - | -
D-Altronate:NAD+ 3-oxidoreductase | NAD + D-Altronate ⇌ NADH + H+ + D-Tagaturonate | cytosol | 1.1.1.58 | - | -
D-Mannonate:NAD+ 5-oxidoreductase | NAD + D-Mannonate ⇌ NADH + H+ + D-Fructuronate | cytosol | 1.1.1.57 | - | -
D-Glucuronate ketol-isomerase | Glucuronate ⇌ D-Fructuronate | cytosol | 5.3.1.12 | - | -
D-mannonate hydro-lyase | D-Mannonate → H2O + 2-keto-3-deoxygluconate | cytosol | 4.2.1.8 | - | -
ATP:3-dehydro-L-gulonate 6-phosphotransferase | ATP + 3-Dehydro-L-gulonate → ADP + 3-keto-L-gulonate-6-phosphate | cytosol | 2.7.1.53 | - | -
D-arabinitol:NADP+ oxidoreductase | NADPH + H+ + D-Lyxulose → NADP + D-Lyxitol | cytosol | 1.1.1.287 | - | -
D-arabinitol:NADP+ oxidoreductase | NADP + D-Lyxitol ⇌ NADPH + H+ + D-Ribulose | cytosol | 1.1.1.287 | - | -
ATP:D-ribulose 5-phosphotransferase | ATP + D-Ribulose → ADP + D-Ribulose5-phosphate | cytosol | 2.7.1.16, 2.7.1.47 | - | -
beta-D-Glucuronoside glucuronosohydrolase | H2O + Glucuronide → Alcohol + Glucuronate | cytosol | 3.2.1.31 | - | -